One subsystem of Fischerella-sp-NIES-3754 (paromita98/RECONSTRUCTION-OF-GENOME-SCALE-METABOLIC-MODEL), a genome-scale metabolic model of an organism or community that the file does not name: 8 reactions and 1 gene.

1. 5,6,7,8-Tetrahydrofolate:NAD+ oxidoreductase, EC 1.5.1.3, 1.5.1.4
   NAD + Tetrahydrofolate <-> H+ + NADH + Dihydrofolate  (cytosol)
   KEGG R00936; MetaNetX MNXR97402

2. 5,6,7,8-Tetrahydrofolate:NADP+ oxidoreductase, EC 1.5.1.3, 1.5.1.4
   NADP + Tetrahydrofolate <-> H+ + NADPH + Dihydrofolate  (cytosol)
   KEGG R00939; MetaNetX MNXR97401

3. Dihydrofolate:NAD+ oxidoreductase, EC 1.5.1.3, 1.5.1.4
   NAD + Dihydrofolate <-> H+ + NADH + Folate  (cytosol)
   KEGG R02235; MetaNetX MNXR97399

4. Dihydrofolate:NADP+ oxidoreductase, EC 1.5.1.3, 1.5.1.4
   H+ + NADPH + Folate -> NADP + Dihydrofolate  (cytosol)
   KEGG R02236; MetaNetX MNXR97400

5. 5,6,7,8-tetrahydrofolate:NADP+ oxidoreductase, EC 1.5.1.3, 1.5.1.4
   2 H+ + 2 NADPH + Folate -> 2 NADP + Tetrahydrofolate  (cytosol)
   KEGG R00940; MetaNetX MNXR104810

6. 5,10-Methylenetetrahydrofolate:glycine hydroxymethyltransferase, EC 2.1.2.1
   H2O + Glycine + 5-10-Methylenetetrahydrofolate <-> L-Serine + Tetrahydrofolate  (cytosol)
   Genes: NZ_AP017305_1_3370246_3371526
   KEGG R00945; MetaNetX MNXR100142

7. 5,10-methylenetetrahydromethanopterin:glycine hydroxymethyltransferase, EC 2.1.2.1
   L-Serine + H4MPT -> H2O + Glycine + 5,10-Methylenetetrahydromethanopterin  (cytosol)
   Genes: NZ_AP017305_1_3370246_3371526 Closed in the default model.

8. 5,6,7,8-Tetrahydrofolate:NAD+ oxidoreductase, EC 1.5.1.3, 1.5.1.4
   2 H+ + 2 NADH + Folate -> 2 NAD + Tetrahydrofolate  (cytosol)
   KEGG R00937; MetaNetX MNXR104809

Subsystem: dTMP de novo biosynthesis (mitochondrial)